Reactions with no subsystem in Helicobacter pylori NQ4053
Subsystem of AGORA2 Helicobacter pylori NQ4053, a genome-scale metabolic model of Helicobacter pylori NQ4053, version 2.01. It holds 1 reaction.

1. bio1
   0.0030965 10-Formyltetrahydrofolate + 0.0030965 2-Demethylmenaquinone 8 + 0.0030965 5-Methyltetrahydrofolate + 0.0030965 acyl carrier protein + 0.025011 Peptidoglycan polymer (n subunits) + 0.0030965 Adenosylcobalamin + 0.42793 L-alanine + 0.0030965 S-Adenosyl-L-methionine + 0.2467 L-arginine + 0.20083 L-asparagine + 0.20083 L-aspartate + 40.1102 ATP + 0.0030965 calcium(2+) + 0.0030965 Chloride + 0.010648 cardiolipin (tetraoctadecanoyl, n-C18:0) + 0.010648 cardiolipin (14-methyl-hexadecanoyl, anteiso-C17) + 0.010648 cardiolipin (15-methyl-hexadecanoyl, iso-C17) + 0.0030965 CoA + 0.0030965 Co2+ + 0.025011 core oligosaccharide lipid A + 0.084104 CTP + 0.0030965 Cu2+ + 0.076147 L-cysteine + 0.019579 dATP + 0.012465 dCTP + 0.012465 dGTP + DNA replication + 0.02504 dTDP-L-rhamnose + 0.019579 dTTP + 0.0030965 FAD + 0.0030965 Fe2+ + 0.0030965 Fe3+ + 0.21909 L-glutamine + 0.21909 L-glutamate + 0.50987 Glycine + 0.0030965 Reduced glutathione + 0.13541 GTP + 35.5403 H2O + 0.079264 L-histidine + 0.2418 L-isoleucine + 0.0030965 potassium + 0.02504 KDO(2)-lipid IV(A) with laurate + 0.37539 L-leucine + 0.28544 L-lysine + 0.1278 L-methionine + 0.0030965 magnesium + 0.0030965 Mn2+ + 0.0030965 Menaquinone 8 + 0.0030965 NAD+ + 0.0030965 NADP+ + 0.010648 phosphatidylethanolamine (dioctadecanoyl, n-C18:0) + 0.010648 Phosphatidylethanolamine (14-methyl-hexadecanoyl, anteiso-C17) + 0.010648 Phosphatidylethanolamine (15-methyl-hexadecanoyl, iso-C17) + 0.010648 Phosphatidylglycerol (dioctadecanoyl, n-C18:0) + 0.010648 Phosphatidylglycerol (14-methyl-hexadecanoyl, anteiso-C17) + 0.010648 Phosphatidylglycerol (15-methyl-hexadecanoyl, iso-C17) + 0.15452 L-phenylalanine + 0.0030965 Protoheme + 0.18435 L-proline + Protein biosynthesis + 0.0030965 Putrescine + 0.0030965 Pyridoxal 5-phosphate + 0.0030965 Ubiquinone-8 + 0.0030965 Riboflavin + RNA transcription + 0.17946 L-serine + 0.0030965 Siroheme + 0.0030965 sulfate + 0.0030965 Spermidine + 0.0030965 5,6,7,8-Tetrahydrofolate + 0.0030965 Thiamine diphosphate + 0.21107 L-threonine + 0.047202 L-tryptophan + 0.12068 L-tyrosine + 0.025011 Undecaprenyl diphosphate + 0.090832 UTP + 0.35223 L-valine + 0.0030965 Zinc → 0.025011 Peptidoglycan polymer (n-1 subunits) + 40 ADP + 0.0030965 apoprotein + Produced biomass + 0.0030965 Cobinamide + 0.0030965 5,6-Dimethylbenzimidazole + 40 H+ + 39.9969 phosphate + 0.48461 Diphosphate  (cytoplasm)